Path2Models BMID000000141581: Dioxin degradation
Organism: Methanothermobacter thermautotrophicus (strain ATCC 29096 / DSM 1053 / JCM 10044 / NBRC 100330 / Delta H)
1 reaction and 1 gene.
The model assigns no subsystems; reactions are grouped by the KEGG pathway of their KEGG reaction, so a group may be only a fragment of its pathway. Arrows are two-way because the pipeline did not curate directions.

1. R03966 (MNXR59574_i), EC 5.3.2.-, 5.3.2.6
   (3E)-2-oxohex-3-enedioate <=> (3E)-2-oxohex-3-enedioate  (intracellular)
   Genes: dmpI [MTH1606]